Path2Models BMID000000141076: genome-scale metabolic model of Thermodesulfatator indicus (strain DSM 15286 / JCM 11887 / CIR29812)
Generated automatically from KEGG and MetaCyc with the SuBliMinaL Toolbox for the Path2Models project (PMID 24180668). The file also holds 1315 placeholder transport steps without genes, one for each metabolite, which are not listed.

The model has 1291 reactions, 2569 metabolites and 982 genes. Metabolites by compartment: intracellular 1268, extracellular 1268, biomass 33.
The model assigns no subsystems; reactions are grouped by the KEGG pathway of their KEGG reaction, so a group may be only a fragment of its pathway. Arrows are two-way because the pipeline did not curate directions.

Subsystems (reactions, genes):
- Reactions with no subsystem: 498, 308
- Purine metabolism: 83, 88
- Pyrimidine metabolism: 64, 55
- Porphyrin and chlorophyll metabolism: 44, 56
- Arginine and proline metabolism: 39, 56
- Glycolysis / Gluconeogenesis: 35, 47
- Amino sugar and nucleotide sugar metabolism: 35, 36
- Pyruvate metabolism: 34, 36
- Fatty acid biosynthesis: 29, 8
- Phenylalanine, tyrosine and tryptophan biosynthesis: 29, 39
- Methane metabolism: 28, 61
- Aminoacyl-tRNA biosynthesis: 27, 50
- Alanine, aspartate and glutamate metabolism: 26, 36
- Cysteine and methionine metabolism: 25, 26
- Valine, leucine and isoleucine biosynthesis: 24, 19
- Carbon fixation pathways in prokaryotes: 23, 49
- Carbon fixation in photosynthetic organisms: 20, 22
- Pentose phosphate pathway: 20, 17
- Glycine, serine and threonine metabolism: 20, 29
- One carbon pool by folate: 20, 19
- Pantothenate and CoA biosynthesis: 20, 26
- Folate biosynthesis: 20, 20
- Nicotinate and nicotinamide metabolism: 18, 21
- Citrate cycle (TCA cycle): 17, 22
- Lysine biosynthesis: 17, 26
- Lipopolysaccharide biosynthesis: 17, 19
- Nitrogen metabolism: 16, 22
- Terpenoid backbone biosynthesis: 16, 18
- Biotin metabolism: 16, 15
- Glyoxylate and dicarboxylate metabolism: 15, 21
- Ubiquinone and other terpenoid-quinone biosynthesis: 15, 13
- Peptidoglycan biosynthesis: 15, 20
- Fructose and mannose metabolism: 14, 11
- Starch and sucrose metabolism: 13, 16
- Galactose metabolism: 13, 11
- Glycerophospholipid metabolism: 13, 19
- Glutathione metabolism: 12, 12
- Thiamine metabolism: 11, 14
- Riboflavin metabolism: 11, 12
- Sulfur metabolism: 10, 12
- Histidine metabolism: 10, 14
- Valine, leucine and isoleucine degradation: 8, 8
- Streptomycin biosynthesis: 8, 14
- Vitamin B6 metabolism: 8, 7
- Selenocompound metabolism: 7, 11
- Phenylalanine metabolism: 6, 9
- D-Glutamine and D-glutamate metabolism: 6, 16
- Inositol phosphate metabolism: 5, 6
- Butanoate metabolism: 5, 9
- Biosynthesis of unsaturated fatty acids: 5, 4
- Cyanoamino acid metabolism: 5, 8
- C5-Branched dibasic acid metabolism: 4, 6
- Polyketide sugar unit biosynthesis: 4, 8
- Propanoate metabolism: 4, 8
- Taurine and hypotaurine metabolism: 4, 3
- Lysine degradation: 4, 1
- Pentose and glucuronate interconversions: 3, 6
- Glucosinolate biosynthesis: 3, 3
- beta-Alanine metabolism: 3, 8
- Tyrosine metabolism: 3, 4
- Glycerolipid metabolism: 3, 5
- Novobiocin biosynthesis: 2, 6
- Isoquinoline alkaloid biosynthesis: 2, 4
- Tropane, piperidine and pyridine alkaloid biosynthesis: 2, 3
- D-Alanine metabolism: 2, 4
- Butirosin and neomycin biosynthesis: 2, 3
- Chloroalkane and chloroalkene degradation: 2, 5
- Aminobenzoate degradation: 2, 3
- Nitrotoluene degradation: 2, 10
- Ascorbate and aldarate metabolism: 1, 2
- Atrazine degradation: 1, 6
- Benzoxazinoid biosynthesis: 1, 4
- Biosynthesis of vancomycin group antibiotics: 1, 2
- Tetracycline biosynthesis: 1, 2
- Aflatoxin biosynthesis: 1, 2
- Chlorocyclohexane and chlorobenzene degradation: 1, 2
- Fatty acid elongation: 1, 1
- Fatty acid degradation: 1, 1
- Arachidonic acid metabolism: 1, 2
- Zeatin biosynthesis: 1, 1
- Biosynthesis of ansamycins: 1, 1
- Toluene degradation: 1, 1
- Benzoate degradation: 1, 0
- Dioxin degradation: 1, 0
- Xylene degradation: 1, 0
- Tryptophan metabolism: 1, 0

Biomass reaction BIOMASS_REACTION: glycine + L-tyrosine zwitterion + L-aspartate(1-) + L-lysinium(1+) + L-threonine zwitterion + L-isoleucine zwitterion + L-leucine zwitterion + L-valine zwitterion + L-argininium(1+) + L-asparagine zwitterion + glutamate(1-) + L-glutamine zwitterion + L-proline + L-histidine zwitterion + L-alanine zwitterion + L-serine + L-cysteine zwitterion + L-methionine zwitterion + L-phenylalanine + L-tryptophan zwitterion + AMP + GMP(3-) + CMP + UMP(2-) + dAMP + dGMP(2-) + dCMP(2-) + dTMP + glycogen + ATP => ADP + phosphate + biomass